Generated by homology with MetaCyc database (JunGeng/Microbiota-D3): 4-deoxy-L-threo-hex-4-enopyranuronate degradation
Organism: an organism or community that the file does not name
4 reactions and 8 genes.

reaction | equation | compartment | EC | gene rule | PMID
2-keto-3-deoxygluconate kinase;2-dehydro-3-deoxygluconokinase;2-keto-3-deoxy-gluconate kinase;2-dehydro-3-deoxy-D-gluconate kinase;2-dehydro-3-deoxygluconate kinase | 2-dehydro-3-deoxy-D-gluconate + ATP -> 2-dehydro-3-deoxy-D-gluconate 6-phosphate + ADP + H+ | system | 2.7.1.178, 2.7.1.45 | WP_012738311.1 or WP_012739150.1 or WP_012740366.1 | -
2-dehydro-3-deoxy-D-gluconate-6-phosphate aldolase;2-keto-3-deoxygluconate 6-phosphate aldolase;2-dehydro-3-deoxy-phosphogluconate aldolase;2-dehydro-3-deoxy-D-gluconate-6-phosphate D-glyceraldehyde-3-phosphate-lyase (pyruvate-forming) | 2-dehydro-3-deoxy-D-gluconate 6-phosphate -> D-glyceraldehyde 3-phosphate + pyruvate | system | 4.1.2.55, 4.1.2.14 | WP_022097684.1 | -
5-dehydro-4-deoxy-D-glucuronate isomerase;4-deoxy-L-threo-5-hexosulose-uronate ketol-isomerase | 5-dehydro-4-deoxy-D-glucuronate <-> 3-deoxy-D-glycero-2,5-hexodiulosonate | system | 5.3.1.17 | WP_012739346.1 or WP_022097436.1 | -
2,5-didehydro-3-deoxy-L-galactonate 5-reductase;2-dehydro-3-deoxy-D-gluconate 5-dehydrogenase;2-keto-3-deoxy-D-gluconate dehydrogenase | 2-dehydro-3-deoxy-D-gluconate + NAD+ <-> 3-deoxy-D-glycero-2,5-hexodiulosonate + NADH + H+ | system | 1.1.1.127 | WP_012738777.1 or WP_012739345.1 | -